blankName (saracardoso/Metabolic_Models): Carnitine shuttle (endoplasmic reticular)
Organism: Homo sapiens
131 reactions and 7 genes.

- CoA + O-acetylcarnitine → acetyl-CoA + L-carnitine in the endoplasmic reticulum. MAR02780 (EC 2.3.1.7), encoded by CRAT. PMID 14598172, 2351134, 6361812, 8132483. KEGG R02396; MetaNetX MNXR96926. Closed in the default model.
- L-carnitine [cytosol] + malonyl-carnitin [endoplasmic reticulum] ⇌ L-carnitine [endoplasmic reticulum] + malonyl-carnitin [cytosol]. MAR02783, encoded by SLC25A20 or SLC25A29. PMID 14598172, 18406340, 6361812, 8132483, 1735445, 1988962, 2351134, 2355017, 7892212. MetaNetX MNXR105420.
- CoA + malonyl-carnitin ⇌ L-carnitine + malonyl-CoA in the endoplasmic reticulum. MAR02785 (EC 2.3.1.7), encoded by CRAT. PMID 1735445, 1988962, 2355017, 6361812, 7892212. KEGG R01923; MetaNetX MNXR105343, MNXR107232.
- (9E)-tetradecenoyl-CoA + L-carnitine → CoA + tetradecenoylcarnitine(5) in the endoplasmic reticulum. MAR02794 (EC 2.3.1.7), encoded by CRAT. Closed in the default model.
- L-carnitine [cytosol] + tetradecenoylcarnitine(5) [endoplasmic reticulum] → L-carnitine [endoplasmic reticulum] + tetradecenoylcarnitine(5) [cytosol]. MAR02793, encoded by SLC22A5. Closed in the default model.
- (7Z)-tetradecenoyl-CoA + L-carnitine → CoA + tetradecenoylcarnitine(7) in the endoplasmic reticulum. MAR02796 (EC 2.3.1.7), encoded by CRAT. Closed in the default model.
- L-carnitine [cytosol] + tetradecenoylcarnitine(7) [endoplasmic reticulum] → L-carnitine [endoplasmic reticulum] + tetradecenoylcarnitine(7) [cytosol]. MAR02795, encoded by SLC22A5. Closed in the default model.
- 5-tetradecenoyl-CoA + L-carnitine → CoA + tetradecenoylcarnitine(9) in the endoplasmic reticulum. MAR02798 (EC 2.3.1.7), encoded by CRAT. Closed in the default model.
- L-carnitine [cytosol] + tetradecenoylcarnitine(9) [endoplasmic reticulum] → L-carnitine [endoplasmic reticulum] + tetradecenoylcarnitine(9) [cytosol]. MAR02797, encoded by SLC22A5. Closed in the default model.
- 7-hexadecenoyl-CoA + L-carnitine → CoA + hexadecenoylcarnitine(9) in the endoplasmic reticulum. MAR02806 (EC 2.3.1.7), encoded by CRAT. Closed in the default model.
- hexadecenoylcarnitine(9) [endoplasmic reticulum] + L-carnitine [cytosol] → hexadecenoylcarnitine(9) [cytosol] + L-carnitine [endoplasmic reticulum]. MAR02805, encoded by SLC22A5. Closed in the default model.
- L-carnitine [cytosol] + palmitoleoyl-carnitine [endoplasmic reticulum] ⇌ L-carnitine [endoplasmic reticulum] + palmitoleoyl-carnitine [cytosol]. MAR02807, encoded by SLC22A5. PMID 14598172, 18406340, 6361812, 8132483, 1735445, 1988962, 2351134, 2355017, 7892212. MetaNetX MNXR105418.
- CoA + palmitoleoyl-carnitine ⇌ L-carnitine + palmitoleoyl-CoA in the endoplasmic reticulum. MAR02809 (EC 2.3.1.7), encoded by CRAT. PMID 1735445, 1988962, 2355017, 6361812, 7892212. KEGG R01923; MetaNetX MNXR107232, MNXR96387.
- (10Z)-heptadecenoyl-CoA + L-carnitine → CoA + heptadecenoylcarnitine(7) in the endoplasmic reticulum. MAR02814 (EC 2.3.1.7), encoded by CRAT. Closed in the default model.
- heptadecenoylcarnitine(7) [endoplasmic reticulum] + L-carnitine [cytosol] → heptadecenoylcarnitine(7) [cytosol] + L-carnitine [endoplasmic reticulum]. MAR02813, encoded by SLC22A5. Closed in the default model.
- 9-heptadecenoyl-CoA + L-carnitine → CoA + heptadecenoylcarnitine(8) in the endoplasmic reticulum. MAR02816 (EC 2.3.1.7), encoded by CRAT. Closed in the default model.
- heptadecenoylcarnitine(8) [endoplasmic reticulum] + L-carnitine [cytosol] → heptadecenoylcarnitine(8) [cytosol] + L-carnitine [endoplasmic reticulum]. MAR02815, encoded by SLC22A5. Closed in the default model.
- L-carnitine [cytosol] + stearoylcarnitine [endoplasmic reticulum] ⇌ L-carnitine [endoplasmic reticulum] + stearoylcarnitine [cytosol]. MAR02817, encoded by SLC22A5.
- CoA + stearoylcarnitine ⇌ L-carnitine + stearoyl-CoA in the endoplasmic reticulum. MAR02819 (EC 2.3.1.7), encoded by CRAT.
- (13Z)-octadecenoyl-CoA + L-carnitine → CoA + octadecenoylcarnitine(5) in the endoplasmic reticulum. MAR02822 (EC 2.3.1.7), encoded by CRAT. Closed in the default model.
- L-carnitine [cytosol] + octadecenoylcarnitine(5) [endoplasmic reticulum] → L-carnitine [endoplasmic reticulum] + octadecenoylcarnitine(5) [cytosol]. MAR02821, encoded by SLC22A5. Closed in the default model.
- L-carnitine [endoplasmic reticulum] + L-oleoylcarnitine [cytosol] → L-carnitine [cytosol] + L-oleoylcarnitine [endoplasmic reticulum]. MAR02825, encoded by SLC22A5. PMID 14598172, 18406340, 6361812, 8132483, 1735445, 1988962, 2351134, 2355017, 7892212. Closed in the default model.
- L-carnitine [cytosol] + O-acetylcarnitine [endoplasmic reticulum] → L-carnitine [endoplasmic reticulum] + O-acetylcarnitine [cytosol]. MAR02778, encoded by SLC22A5. PMID 14598172, 18406340, 6361812, 8132483, 1735445, 1988962, 2351134, 2355017, 7892212. MetaNetX MNXR96898. Closed in the default model.
- (9E)-octadecenoylcarnitine [cytosol] + L-carnitine [endoplasmic reticulum] → (9E)-octadecenoylcarnitine [endoplasmic reticulum] + L-carnitine [cytosol]. MAR02829, encoded by SLC22A5. Closed in the default model.
- (9E)-octadecenoylcarnitine + CoA → (9E)-octadecenoyl-CoA + L-carnitine in the endoplasmic reticulum. MAR02830 (EC 2.3.1.7), encoded by CRAT. Closed in the default model.
- (7Z)-octadecenoyl-CoA + L-carnitine → CoA + octadecenoylcarnitine(11) in the endoplasmic reticulum. MAR02832 (EC 2.3.1.7), encoded by CRAT. Closed in the default model.
- L-carnitine [cytosol] + octadecenoylcarnitine(11) [endoplasmic reticulum] → L-carnitine [endoplasmic reticulum] + octadecenoylcarnitine(11) [cytosol]. MAR02831, encoded by SLC22A5. Closed in the default model.
- (6Z,9Z)-octadecadienoylcarnitine [cytosol] + L-carnitine [endoplasmic reticulum] → (6Z,9Z)-octadecadienoylcarnitine [endoplasmic reticulum] + L-carnitine [cytosol]. MAR02833, encoded by SLC22A5. Closed in the default model.
- (6Z,9Z)-octadecadienoylcarnitine + CoA → (6Z,9Z)-octadecadienoyl-CoA + L-carnitine in the endoplasmic reticulum. MAR02834 (EC 2.3.1.7), encoded by CRAT. Closed in the default model.
- (11Z)-eicosenoyl-CoA + L-carnitine → CoA + eicosenoylcarnitine(9) in the endoplasmic reticulum. MAR02840 (EC 2.3.1.7), encoded by CRAT. Closed in the default model.
- eicosenoylcarnitine(9) [endoplasmic reticulum] + L-carnitine [cytosol] → eicosenoylcarnitine(9) [cytosol] + L-carnitine [endoplasmic reticulum]. MAR02839, encoded by SLC22A5. Closed in the default model.
- 9-eicosenoyl-CoA + L-carnitine → CoA + eicosenoylcarnitine(11) in the endoplasmic reticulum. MAR02842 (EC 2.3.1.7), encoded by CRAT. Closed in the default model.
- eicosenoylcarnitine(11) [endoplasmic reticulum] + L-carnitine [cytosol] → eicosenoylcarnitine(11) [cytosol] + L-carnitine [endoplasmic reticulum]. MAR02841, encoded by SLC22A5. Closed in the default model.
- (13Z)-eicosenoyl-CoA + L-carnitine → CoA + eicosenoylcarnitine(7) in the endoplasmic reticulum. MAR02844 (EC 2.3.1.7), encoded by CRAT. Closed in the default model.
- eicosenoylcarnitine(7) [endoplasmic reticulum] + L-carnitine [cytosol] → eicosenoylcarnitine(7) [cytosol] + L-carnitine [endoplasmic reticulum]. MAR02843, encoded by SLC22A5. Closed in the default model.
- (8Z,11Z)-eicosadienoylcarnitine [cytosol] + L-carnitine [endoplasmic reticulum] → (8Z,11Z)-eicosadienoylcarnitine [endoplasmic reticulum] + L-carnitine [cytosol]. MAR02845, encoded by SLC22A5. Closed in the default model.
- dodecanoylcarnitine [endoplasmic reticulum] + L-carnitine [cytosol] → dodecanoylcarnitine [cytosol] + L-carnitine [endoplasmic reticulum]. MAR02787, encoded by SLC22A5. Closed in the default model.
- (8Z,11Z)-eicosadienoyl-CoA + L-carnitine → (8Z,11Z)-eicosadienoylcarnitine + CoA in the endoplasmic reticulum. MAR02846 (EC 2.3.1.7), encoded by CRAT. Closed in the default model.
- (5Z,8Z,11Z)-eicosatrienoylcarnitine [cytosol] + L-carnitine [endoplasmic reticulum] → (5Z,8Z,11Z)-eicosatrienoylcarnitine [endoplasmic reticulum] + L-carnitine [cytosol]. MAR02847, encoded by SLC22A5. Closed in the default model.
- L-carnitine [cytosol] + tridecanoylcarnitine [endoplasmic reticulum] → L-carnitine [endoplasmic reticulum] + tridecanoylcarnitine [cytosol]. MAR02789, encoded by SLC22A5. Closed in the default model.
- (5Z,8Z,11Z)-eicosatrienoyl-CoA + L-carnitine → (5Z,8Z,11Z)-eicosatrienoylcarnitine + CoA in the endoplasmic reticulum. MAR02848 (EC 2.3.1.7), encoded by CRAT. Closed in the default model.
- (13Z)-docosenoyl-CoA + L-carnitine → CoA + docosenoylcarnitine in the endoplasmic reticulum. MAR02854 (EC 2.3.1.7), encoded by CRAT. Closed in the default model.
- docosenoylcarnitine [endoplasmic reticulum] + L-carnitine [cytosol] → docosenoylcarnitine [cytosol] + L-carnitine [endoplasmic reticulum]. MAR02853, encoded by SLC22A5. Closed in the default model.
- (11Z)-docosenoyl-CoA + L-carnitine → CoA + docosenoylcarnitine(11) in the endoplasmic reticulum. MAR02856 (EC 2.3.1.7), encoded by CRAT. Closed in the default model.
- docosenoylcarnitine(11) [endoplasmic reticulum] + L-carnitine [cytosol] → docosenoylcarnitine(11) [cytosol] + L-carnitine [endoplasmic reticulum]. MAR02855, encoded by SLC22A5. Closed in the default model.
- (6Z,9Z,12Z,15Z)-octadecatetraenoylcarnitine [cytosol] + L-carnitine [endoplasmic reticulum] → (6Z,9Z,12Z,15Z)-octadecatetraenoylcarnitine [endoplasmic reticulum] + L-carnitine [cytosol]. MAR02861, encoded by SLC22A5. Closed in the default model.
- L-carnitine [cytosol] + tetradecanoylcarnitine [endoplasmic reticulum] → L-carnitine [endoplasmic reticulum] + tetradecanoylcarnitine [cytosol]. MAR02791, encoded by SLC22A5. Closed in the default model.
- (6Z,9Z,12Z,15Z)-octadecatetraenoyl-CoA + L-carnitine → (6Z,9Z,12Z,15Z)-octadecatetraenoylcarnitine + CoA in the endoplasmic reticulum. MAR02862 (EC 2.3.1.7), encoded by CRAT. Closed in the default model.
- (8Z,11Z,14Z,17Z)-eicosatetraenoylcarnitine [cytosol] + L-carnitine [endoplasmic reticulum] → (8Z,11Z,14Z,17Z)-eicosatetraenoylcarnitine [endoplasmic reticulum] + L-carnitine [cytosol]. MAR02863, encoded by SLC22A5. Closed in the default model.
- L-carnitine [cytosol] + pentadecanoylcarnitine [endoplasmic reticulum] → L-carnitine [endoplasmic reticulum] + pentadecanoylcarnitine [cytosol]. MAR02799, encoded by SLC22A5. Closed in the default model.
- (8Z,11Z,14Z,17Z)-eicosatetraenoyl-CoA + L-carnitine → (8Z,11Z,14Z,17Z)-eicosatetraenoylcarnitine + CoA in the endoplasmic reticulum. MAR02864 (EC 2.3.1.7), encoded by CRAT. Closed in the default model.
- (5Z,8Z,11Z,14Z,17Z)-eicosapentaenoylcarnitine [cytosol] + L-carnitine [endoplasmic reticulum] → (5Z,8Z,11Z,14Z,17Z)-eicosapentaenoylcarnitine [endoplasmic reticulum] + L-carnitine [cytosol]. MAR02865, encoded by SLC22A5. Closed in the default model.
- L-carnitine [cytosol] + L-palmitoylcarnitine [endoplasmic reticulum] → L-carnitine [endoplasmic reticulum] + L-palmitoylcarnitine [cytosol]. MAR02801, encoded by SLC22A5. PMID 14598172, 18406340, 6361812, 8132483, 1735445, 1988962, 2351134, 2355017, 7892212, 9399886. MetaNetX MNXR105417. Closed in the default model.
- (5Z,8Z,11Z,14Z,17Z)-eicosapentaenoyl-CoA + L-carnitine → (5Z,8Z,11Z,14Z,17Z)-eicosapentaenoylcarnitine + CoA in the endoplasmic reticulum. MAR02866 (EC 2.3.1.7), encoded by CRAT. Closed in the default model.
- (7Z,10Z,13Z,16Z,19Z)-docosapentaenoylcarnitine [cytosol] + L-carnitine [endoplasmic reticulum] ⇌ (7Z,10Z,13Z,16Z,19Z)-docosapentaenoylcarnitine [endoplasmic reticulum] + L-carnitine [cytosol]. MAR02867, encoded by SLC22A5.
- (7Z,10Z,13Z,16Z,19Z)-docosapentaenoyl-CoA + L-carnitine ⇌ (7Z,10Z,13Z,16Z,19Z)-docosapentaenoylcarnitine + CoA in the endoplasmic reticulum. MAR02868 (EC 2.3.1.7), encoded by CRAT.
- heptadecanoylcarnitine [endoplasmic reticulum] + L-carnitine [cytosol] → heptadecanoylcarnitine [cytosol] + L-carnitine [endoplasmic reticulum]. MAR02811, encoded by SLC22A5. Closed in the default model.
- docosahexaenoylcarnitine [endoplasmic reticulum] + L-carnitine [cytosol] ⇌ docosahexaenoylcarnitine [cytosol] + L-carnitine [endoplasmic reticulum]. MAR02869, encoded by SLC22A5.
- (4Z,7Z,10Z,13Z,16Z,19Z)-docosahexaenoyl-CoA + L-carnitine ⇌ CoA + docosahexaenoylcarnitine in the endoplasmic reticulum. MAR02870 (EC 2.3.1.7), encoded by CRAT.
- (11Z,14Z,17Z)-eicosatrienoylcarnitine [cytosol] + L-carnitine [endoplasmic reticulum] → (11Z,14Z,17Z)-eicosatrienoylcarnitine [endoplasmic reticulum] + L-carnitine [cytosol]. MAR02871, encoded by SLC22A5. Closed in the default model.
- L-carnitine [cytosol] + octadecenoylcarnitine(7) [endoplasmic reticulum] → L-carnitine [endoplasmic reticulum] + octadecenoylcarnitine(7) [cytosol]. MAR02823, encoded by SLC22A5. Closed in the default model.
- (11Z,14Z,17Z)-eicosatrienoyl-CoA + L-carnitine → (11Z,14Z,17Z)-eicosatrienoylcarnitine + CoA in the endoplasmic reticulum. MAR02872 (EC 2.3.1.7), encoded by CRAT. Closed in the default model.
- 13,16,19-docosatrienoylcarnitine [cytosol] + L-carnitine [endoplasmic reticulum] → 13,16,19-docosatrienoylcarnitine [endoplasmic reticulum] + L-carnitine [cytosol]. MAR02873, encoded by SLC22A5. Closed in the default model.
- L-carnitine [cytosol] + nonadecanoylcarnitine [endoplasmic reticulum] → L-carnitine [endoplasmic reticulum] + nonadecanoylcarnitine [cytosol]. MAR02835, encoded by SLC22A5. Closed in the default model.
- 13,16,19-docosatrienoyl-CoA + L-carnitine → 13,16,19-docosatrienoylcarnitine + CoA in the endoplasmic reticulum. MAR02874 (EC 2.3.1.7), encoded by CRAT. Closed in the default model.
- 10,13,16,19-docosatetraenoylcarnitine [cytosol] + L-carnitine [endoplasmic reticulum] → 10,13,16,19-docosatetraenoylcarnitine [endoplasmic reticulum] + L-carnitine [cytosol]. MAR02875, encoded by SLC22A5. Closed in the default model.
- eicosanoylcarnitine [endoplasmic reticulum] + L-carnitine [cytosol] → eicosanoylcarnitine [cytosol] + L-carnitine [endoplasmic reticulum]. MAR02837, encoded by SLC22A5. Closed in the default model.
- 10,13,16,19-docosatetraenoyl-CoA + L-carnitine → 10,13,16,19-docosatetraenoylcarnitine + CoA in the endoplasmic reticulum. MAR02876 (EC 2.3.1.7), encoded by CRAT. Closed in the default model.
- 12,15,18,21-tetracosatetraenoylcarnitine [cytosol] + L-carnitine [endoplasmic reticulum] ⇌ 12,15,18,21-tetracosatetraenoylcarnitine [endoplasmic reticulum] + L-carnitine [cytosol]. MAR02878, encoded by SLC22A5.
- 12,15,18,21-tetracosatetraenoyl-CoA + L-carnitine ⇌ 12,15,18,21-tetracosatetraenoylcarnitine + CoA in the endoplasmic reticulum. MAR02879 (EC 2.3.1.7), encoded by CRAT.
- heneicosanoylcarnitine [endoplasmic reticulum] + L-carnitine [cytosol] → heneicosanoylcarnitine [cytosol] + L-carnitine [endoplasmic reticulum]. MAR02849, encoded by SLC22A5. Closed in the default model.
- L-carnitine [cytosol] + ocosatetraenoylcarnitine [endoplasmic reticulum] ⇌ L-carnitine [endoplasmic reticulum] + ocosatetraenoylcarnitine [cytosol]. MAR02896, encoded by SLC22A5.
- (7Z,10Z,13Z,16Z)-docosatetraenoyl-CoA + L-carnitine ⇌ CoA + ocosatetraenoylcarnitine in the endoplasmic reticulum. MAR02897 (EC 2.3.1.7), encoded by CRAT.
- (4Z,7Z,10Z,13Z,16Z)-docosapentaenoylcarnitine [cytosol] + L-carnitine [endoplasmic reticulum] → (4Z,7Z,10Z,13Z,16Z)-docosapentaenoylcarnitine [endoplasmic reticulum] + L-carnitine [cytosol]. MAR02898, encoded by SLC22A5. Closed in the default model.
- docosanoylcarnitine [endoplasmic reticulum] + L-carnitine [cytosol] → docosanoylcarnitine [cytosol] + L-carnitine [endoplasmic reticulum]. MAR02851, encoded by SLC22A5. Closed in the default model.
- (4Z,7Z,10Z,13Z,16Z)-docosapentaenoyl-CoA + L-carnitine → (4Z,7Z,10Z,13Z,16Z)-docosapentaenoylcarnitine + CoA in the endoplasmic reticulum. MAR02899 (EC 2.3.1.7), encoded by CRAT. Closed in the default model.
- eicosadienoylcarnitine [endoplasmic reticulum] + L-carnitine [cytosol] ⇌ eicosadienoylcarnitine [cytosol] + L-carnitine [endoplasmic reticulum]. MAR02900, encoded by SLC22A5.
- (11Z,14Z)-eicosadienoyl-CoA + L-carnitine ⇌ CoA + eicosadienoylcarnitine in the endoplasmic reticulum. MAR02901 (EC 2.3.1.7), encoded by CRAT.
- (13Z,16Z)-docosadienoylcarnitine [cytosol] + L-carnitine [endoplasmic reticulum] → (13Z,16Z)-docosadienoylcarnitine [endoplasmic reticulum] + L-carnitine [cytosol]. MAR02902, encoded by SLC22A5. Closed in the default model.
- L-carnitine [cytosol] + octadecatrienoylcarnitine [endoplasmic reticulum] → L-carnitine [endoplasmic reticulum] + octadecatrienoylcarnitine [cytosol]. MAR02857, encoded by SLC22A5. Closed in the default model.
- (13Z,16Z)-docosadienoyl-CoA + L-carnitine → (13Z,16Z)-docosadienoylcarnitine + CoA + H+ in the endoplasmic reticulum. MAR02903 (EC 2.3.1.7), encoded by CRAT. Closed in the default model.
- 10,13,16-docosatrienoylcarnitine [cytosol] + L-carnitine [endoplasmic reticulum] ⇌ 10,13,16-docosatrienoylcarnitine [endoplasmic reticulum] + L-carnitine [cytosol]. MAR02904, encoded by SLC22A5.
- 10,13,16-docosatrienoyl-CoA + L-carnitine ⇌ 10,13,16-docosatrienoylcarnitine + CoA in the endoplasmic reticulum. MAR02905 (EC 2.3.1.7), encoded by CRAT.
- L-carnitine [cytosol] + linoleic-carnitine [endoplasmic reticulum] → L-carnitine [endoplasmic reticulum] + linoleic-carnitine [cytosol]. MAR02880, encoded by SLC22A5. MetaNetX MNXR105419. Closed in the default model.
- (15Z)-tetracosenoylcarnitine [cytosol] + L-carnitine [endoplasmic reticulum] ⇌ (15Z)-tetracosenoylcarnitine [endoplasmic reticulum] + L-carnitine [cytosol]. MAR02913, encoded by SLC22A5.
- (15Z)-tetracosenoyl-CoA + L-carnitine ⇌ (15Z)-tetracosenoylcarnitine + CoA in the endoplasmic reticulum. MAR02914 (EC 2.3.1.7), encoded by CRAT.
- gamma-linolenoylcarnitine [endoplasmic reticulum] + L-carnitine [cytosol] → gamma-linolenoylcarnitine [cytosol] + L-carnitine [endoplasmic reticulum]. MAR02884, encoded by SLC22A5. Closed in the default model.
- (9Z,12Z,15Z,18Z,21Z)-tetracosapentaenoylcarnitine [cytosol] + L-carnitine [endoplasmic reticulum] → (9Z,12Z,15Z,18Z,21Z)-tetracosapentaenoylcarnitine [endoplasmic reticulum] + L-carnitine [cytosol]. MAR02922, encoded by SLC22A5. Closed in the default model.
- eicosatrienoylcarnitine [endoplasmic reticulum] + L-carnitine [cytosol] → eicosatrienoylcarnitine [cytosol] + L-carnitine [endoplasmic reticulum]. MAR02888, encoded by SLC22A5. Closed in the default model.
- (9Z,12Z,15Z,18Z,21Z)-tetracosapentaenoyl-CoA + L-carnitine → (9Z,12Z,15Z,18Z,21Z)-tetracosapentaenoylcarnitine + CoA in the endoplasmic reticulum. MAR02923 (EC 2.3.1.7), encoded by CRAT. Closed in the default model.
- (9Z,12Z,15Z,18Z)-tetracosatetraenoylcarnitine [cytosol] + L-carnitine [endoplasmic reticulum] → (9Z,12Z,15Z,18Z)-tetracosatetraenoylcarnitine [endoplasmic reticulum] + L-carnitine [cytosol]. MAR02925, encoded by SLC22A5. Closed in the default model.
- arachidonyl-carnitine [endoplasmic reticulum] + L-carnitine [cytosol] → arachidonyl-carnitine [cytosol] + L-carnitine [endoplasmic reticulum]. MAR02892, encoded by SLC22A5. MetaNetX MNXR105421. Closed in the default model.
- (9Z,12Z,15Z,18Z)-tetracosatetraenoyl-CoA + L-carnitine → (9Z,12Z,15Z,18Z)-tetracosatetraenoylcarnitine + CoA in the endoplasmic reticulum. MAR02926 (EC 2.3.1.7), encoded by CRAT. Closed in the default model.
- (6Z,9Z,12Z,15Z,18Z)-tetracosapentaenoylcarnitine [cytosol] + L-carnitine [endoplasmic reticulum] → (6Z,9Z,12Z,15Z,18Z)-tetracosapentaenoylcarnitine [endoplasmic reticulum] + L-carnitine [cytosol]. MAR02928, encoded by SLC22A5. Closed in the default model.
- L-carnitine [cytosol] + tricosanoylcarnitine [endoplasmic reticulum] → L-carnitine [endoplasmic reticulum] + tricosanoylcarnitine [cytosol]. MAR02907, encoded by SLC22A5. Closed in the default model.
- (6Z,9Z,12Z,15Z,18Z)-tetracosapentaenoyl-CoA + L-carnitine → (6Z,9Z,12Z,15Z,18Z)-tetracosapentaenoylcarnitine + CoA in the endoplasmic reticulum. MAR02929 (EC 2.3.1.7), encoded by CRAT. Closed in the default model.
- (6Z,9Z,12Z,15Z,18Z,21Z)-tetracosahexaenoylcarnitine [cytosol] + L-carnitine [endoplasmic reticulum] → (6Z,9Z,12Z,15Z,18Z,21Z)-tetracosahexaenoylcarnitine [endoplasmic reticulum] + L-carnitine [cytosol]. MAR02931, encoded by SLC22A5. Closed in the default model.
- L-carnitine [cytosol] + tetracosanoylcarnitine [endoplasmic reticulum] → L-carnitine [endoplasmic reticulum] + tetracosanoylcarnitine [cytosol]. MAR02910, encoded by SLC22A5. Closed in the default model.
- (6Z,9Z,12Z,15Z,18Z,21Z)-tetracosahexaenoyl-CoA + L-carnitine → (6Z,9Z,12Z,15Z,18Z,21Z)-tetracosahexaenoylcarnitine + CoA in the endoplasmic reticulum. MAR02932 (EC 2.3.1.7), encoded by CRAT. Closed in the default model.
- CoA + tetracosanoylcarnitine → L-carnitine + tetracosanoyl-CoA in the cytosol. MAR02909 (EC 2.3.1.21), encoded by CPT1A or CPT1C or CPT1B. Closed in the default model.
- (15Z)-tetracosenoyl-CoA + L-carnitine ⇌ (15Z)-tetracosenoylcarnitine + CoA in the cytosol. MAR02912 (EC 2.3.1.21), encoded by CPT1A or CPT1C or CPT1B.
- hexacosanoylcarnitine [endoplasmic reticulum] + L-carnitine [cytosol] → hexacosanoylcarnitine [cytosol] + L-carnitine [endoplasmic reticulum]. MAR02916, encoded by SLC22A5. Closed in the default model.
- CoA + hexacosanoylcarnitine → hexacosanoyl-CoA + L-carnitine in the cytosol. MAR02915 (EC 2.3.1.21), encoded by CPT1A or CPT1C or CPT1B. Closed in the default model.
- hexacosenoylcarnitine [endoplasmic reticulum] + L-carnitine [cytosol] → hexacosenoylcarnitine [cytosol] + L-carnitine [endoplasmic reticulum]. MAR02919, encoded by SLC22A5. Closed in the default model.
- CoA + hexacosenoylcarnitine → hexacosenoyl-CoA + L-carnitine in the cytosol. MAR02918 (EC 2.3.1.21), encoded by CPT1A or CPT1C or CPT1B. Closed in the default model.
- (9Z,12Z,15Z,18Z,21Z)-tetracosapentaenoyl-CoA + L-carnitine ⇌ (9Z,12Z,15Z,18Z,21Z)-tetracosapentaenoylcarnitine + CoA in the cytosol. MAR02921 (EC 2.3.1.21), encoded by CPT1A or CPT1C or CPT1B.
- (9Z,12Z,15Z,18Z)-tetracosatetraenoyl-CoA + L-carnitine ⇌ (9Z,12Z,15Z,18Z)-tetracosatetraenoylcarnitine + CoA in the cytosol. MAR02924 (EC 2.3.1.21), encoded by CPT1A or CPT1C or CPT1B.
- (6Z,9Z,12Z,15Z,18Z)-tetracosapentaenoyl-CoA + L-carnitine ⇌ (6Z,9Z,12Z,15Z,18Z)-tetracosapentaenoylcarnitine + CoA in the cytosol. MAR02927 (EC 2.3.1.21), encoded by CPT1A or CPT1C or CPT1B.
- (6Z,9Z,12Z,15Z,18Z,21Z)-tetracosahexaenoyl-CoA + L-carnitine → (6Z,9Z,12Z,15Z,18Z,21Z)-tetracosahexaenoylcarnitine + CoA in the cytosol. MAR02930 (EC 2.3.1.21), encoded by CPT1A or CPT1C or CPT1B. Closed in the default model.
- CoA + tricosanoylcarnitine → L-carnitine + tricosanoyl-CoA in the cytosol. MAR02906 (EC 2.3.1.21), encoded by CPT1A or CPT1C or CPT1B. Closed in the default model.
- CoA + L-oleoylcarnitine → L-carnitine + oleoyl-CoA in the endoplasmic reticulum. MAR02827 (EC 2.3.1.7), encoded by CRAT. PMID 1735445, 1988962, 2355017, 6361812, 7892212. Closed in the default model.
- CoA + dodecanoylcarnitine → lauroyl-CoA + L-carnitine in the endoplasmic reticulum. MAR02788 (EC 2.3.1.7), encoded by CRAT. Closed in the default model.
- CoA + tridecanoylcarnitine → L-carnitine + tridecanoyl-CoA in the endoplasmic reticulum. MAR02790 (EC 2.3.1.7), encoded by CRAT. Closed in the default model.
- CoA + tetradecanoylcarnitine → L-carnitine + myristoyl-CoA in the endoplasmic reticulum. MAR02792 (EC 2.3.1.7), encoded by CRAT. Closed in the default model.
- CoA + pentadecanoylcarnitine → L-carnitine + pentadecanoyl-CoA in the endoplasmic reticulum. MAR02800 (EC 2.3.1.7), encoded by CRAT. Closed in the default model.
- CoA + L-palmitoylcarnitine → L-carnitine + palmitoyl-CoA in the endoplasmic reticulum. MAR02803 (EC 2.3.1.7), encoded by CRAT. PMID 1735445, 1988962, 2355017, 6361812, 7892212, 7711730. KEGG R01923; MetaNetX MNXR107232, MNXR96384. Closed in the default model.
- CoA + heptadecanoylcarnitine → heptadecanoyl-CoA + L-carnitine in the endoplasmic reticulum. MAR02812 (EC 2.3.1.7), encoded by CRAT. Closed in the default model.
- CoA + octadecenoylcarnitine(7) → cis-vaccenoyl-CoA + L-carnitine in the endoplasmic reticulum. MAR02824 (EC 2.3.1.7), encoded by CRAT. Closed in the default model.
- CoA + nonadecanoylcarnitine → L-carnitine + nonadecanoyl-CoA in the endoplasmic reticulum. MAR02836 (EC 2.3.1.7), encoded by CRAT. Closed in the default model.
- CoA + eicosanoylcarnitine → eicosanoyl-CoA + L-carnitine in the endoplasmic reticulum. MAR02838 (EC 2.3.1.7), encoded by CRAT. Closed in the default model.
- CoA + heneicosanoylcarnitine → heneicosanoyl-CoA + L-carnitine in the endoplasmic reticulum. MAR02850 (EC 2.3.1.7), encoded by CRAT. Closed in the default model.
- CoA + docosanoylcarnitine → docosanoyl-CoA + L-carnitine in the endoplasmic reticulum. MAR02852 (EC 2.3.1.7), encoded by CRAT. Closed in the default model.
- CoA + octadecatrienoylcarnitine → L-carnitine + linolenoyl-CoA in the endoplasmic reticulum. MAR02859 (EC 2.3.1.7), encoded by CRAT. Closed in the default model.
- CoA + linoleic-carnitine → L-carnitine + linoleoyl-CoA in the endoplasmic reticulum. MAR02882 (EC 2.3.1.7), encoded by CRAT. KEGG R01923; MetaNetX MNXR101105, MNXR107232. Closed in the default model.
- CoA + gamma-linolenoylcarnitine → gamma-linolenoyl-CoA + L-carnitine in the endoplasmic reticulum. MAR02886 (EC 2.3.1.7), encoded by CRAT. Closed in the default model.
- CoA + eicosatrienoylcarnitine → dihomo-gamma-linolenoyl-CoA + L-carnitine in the endoplasmic reticulum. MAR02890 (EC 2.3.1.7), encoded by CRAT. Closed in the default model.
- arachidonyl-carnitine + CoA → arachidonyl-CoA + L-carnitine in the endoplasmic reticulum. MAR02894 (EC 2.3.1.7), encoded by CRAT. KEGG R01923; MetaNetX MNXR107232, MNXR96400. Closed in the default model.
- CoA + tricosanoylcarnitine → L-carnitine + tricosanoyl-CoA in the endoplasmic reticulum. MAR02908 (EC 2.3.1.7), encoded by CRAT. Closed in the default model.
- CoA + tetracosanoylcarnitine → L-carnitine + tetracosanoyl-CoA in the endoplasmic reticulum. MAR02911 (EC 2.3.1.7), encoded by CRAT. Closed in the default model.
- CoA + hexacosanoylcarnitine → hexacosanoyl-CoA + L-carnitine in the endoplasmic reticulum. MAR02917 (EC 2.3.1.7), encoded by CRAT. Closed in the default model.
- CoA + hexacosenoylcarnitine → hexacosenoyl-CoA + L-carnitine in the endoplasmic reticulum. MAR02920 (EC 2.3.1.7), encoded by CRAT. Closed in the default model.

Genes: SLC22A5, CRAT, SLC25A20, SLC25A29, CPT1A, CPT1C, CPT1B